GCA_040096145.1 (dienerlab/2026_strain_course): genome-scale metabolic model of an organism or community that the file does not name
File GCA_040096145.1.xml.gz in the GitHub repository dienerlab/2026_strain_course.
gapseq version: 2.1.0; Sequence DB version: 1.5 (Bacteria, 2026-05-29)

The model has 2865 reactions, 2259 metabolites and 1275 genes. Metabolites by compartment: cytosol 2037, extracellular space 201, periplasm 21.

Subsystems (reactions, genes):
- Reactions with no subsystem: 360, 381
- Exchange and demand reactions: 201, 0
- oleate beta-oxidation: 117, 13
- stearate biosynthesis II (bacteria and plants): 114, 14
- palmitate biosynthesis II (type II fatty acid synthase): 113, 14
- PWY-8279: 112, 14
- stearate biosynthesis IV: 100, 13
- fatty acid salvage: 91, 12
- anteiso-branched-chain fatty acid biosynthesis: 89, 18
- odd iso-branched-chain fatty acid biosynthesis: 89, 18
- even iso-branched-chain fatty acid biosynthesis: 89, 18
- mycolate biosynthesis: 88, 13
- fatty acid elongation -- saturated: 88, 10
- heterolactic fermentation: 84, 30
- palmitoleate biosynthesis I (from (5Z)-dodec-5-enoate): 80, 14
- (5Z)-dodecenoate biosynthesis II: 80, 10
- glycolysis III (from glucose): 77, 20
- streptorubin B biosynthesis: 77, 10
- 8-amino-7-oxononanoate biosynthesis I: 76, 12
- gondoate biosynthesis (anaerobic): 75, 10
- oleate biosynthesis IV (anaerobic): 75, 10
- (5Z)-dodecenoate biosynthesis I: 75, 10
- BIFIDOSHUNT2: 71, 22
- Bifidobacterium shunt: 70, 22
- cis-vaccenate biosynthesis: 70, 14
- fatty acid beta-oxidation I: 67, 9
- 1,3-propanediol biosynthesis (engineered): 63, 15
- platensimycin biosynthesis: 62, 14
- benzoyl-CoA biosynthesis: 60, 9
- 8-amino-7-oxononanoate biosynthesis IV: 59, 8
- glycogen degradation I: 58, 13
- octane oxidation: 58, 13
- glucose and glucose-1-phosphate degradation: 58, 11
- glycogen degradation II: 57, 9
- adipate degradation: 54, 13
- MUC-GLYCAN DEG: 53, 9
- pyrimidine deoxyribonucleotides de novo biosynthesis I: 53, 26
- pyruvate fermentation to hexanol (engineered): 53, 10
- pyruvate fermentation to butanol I: 52, 17
- pyrimidine deoxyribonucleotides de novo biosynthesis III: 51, 25
- CDP-diacylglycerol biosynthesis I: 51, 6
- CDP-diacylglycerol biosynthesis II: 51, 6
- L-glutamate degradation V (via hydroxyglutarate): 50, 13
- type I lipoteichoic acid biosynthesis (S. aureus): 50, 6
- phospholipases: 49, 1
- (R)- and (S)-3-hydroxybutanoate biosynthesis (engineered): 48, 8
- sucrose degradation III (sucrose invertase): 47, 8
- L-tryptophan degradation V (side chain pathway): 47, 22
- methyl ketone biosynthesis (engineered): 46, 5
- pyruvate fermentation to butanoate: 45, 8
- pyruvate fermentation to butanol II (engineered): 45, 11
- glycolysis I (from glucose 6-phosphate): 44, 23
- ethanol degradation II: 44, 23
- aromatic biogenic amine degradation (bacteria): 44, 15
- adipate biosynthesis: 44, 11
- phenylacetate degradation I (aerobic): 44, 12
- PWY-8427: 44, 5
- glutaryl-CoA degradation: 42, 8
- GDP-glucose biosynthesis: 42, 6
- benzoyl-CoA degradation I (aerobic): 42, 9
- butanol and isobutanol biosynthesis (engineered): 41, 21
- trehalose degradation IV: 41, 4
- cholesterol degradation to androstenedione I (cholesterol oxidase): 41, 7
- cholesterol degradation to androstenedione II (cholesterol dehydrogenase): 41, 7
- trehalose degradation II (cytosolic): 40, 4
- pyrimidine deoxyribonucleotides de novo biosynthesis II: 40, 12
- glycolysis II (from fructose 6-phosphate): 40, 21
- 2-methylpropene degradation: 40, 10
- methyl tert-butyl ether degradation: 40, 10
- 6-gingerol analog biosynthesis (engineered): 40, 4
- pyruvate fermentation to isobutanol (engineered): 39, 23
- pyrimidine deoxyribonucleotides biosynthesis from CTP: 39, 24
- trehalose degradation I (low osmolarity): 39, 3
- androstenedione degradation: 39, 9
- palmitate biosynthesis I (type I fatty acid synthase): 39, 15
- androstenedione degradation II (anaerobic): 38, 7
- long chain fatty acid ester synthesis (engineered): 37, 8
- glycolysis IV (plant cytosol): 37, 23
- ethylmalonyl-CoA pathway: 34, 13
- CDP-diacylglycerol biosynthesis III: 34, 4
- cardiolipin biosynthesis I: 34, 5
- oleate biosynthesis III (cyanobacteria): 34, 4
- PWY-8425: 33, 11
- formaldehyde assimilation II (assimilatory RuMP Cycle): 33, 12
- long-chain fatty acid activation: 33, 1
- wax esters biosynthesis II: 33, 1
- cardiolipin biosynthesis III: 33, 3
- UTP and CTP dephosphorylation I: 32, 20
- TCA cycle I (prokaryotic): 32, 25
- phosphatidylethanolamine biosynthesis I: 32, 2
- Entner-Doudoroff pathway III (semi-phosphorylative): 31, 17
- melibiose degradation: 31, 1
- tunicamycin biosynthesis: 30, 9
- 4-oxopentanoate degradation: 30, 9
- polyhydroxybutanoate biosynthesis: 29, 8
- TCA cycle IV (2-oxoglutarate decarboxylase): 29, 27
- L-isoleucine degradation I: 29, 13
- inosine 5'-phosphate degradation: 28, 9
- adenosine nucleotides degradation II: 28, 9
- methylaspartate cycle: 28, 19
- partial TCA cycle (obligate autotrophs): 28, 17
- 3-methylbutanol biosynthesis (engineered): 28, 17
- pentachlorophenol degradation: 28, 15
- reductive TCA cycle I: 27, 17
- TCA cycle V (2-oxoglutarate synthase): 27, 18
- TCA cycle VII (acetate-producers): 27, 16
- TCA cycle VI (Helicobacter): 27, 16
- methylglyoxal degradation III: 27, 14
- guanosine nucleotides degradation III: 26, 8
- Calvin-Benson-Bassham cycle: 25, 18
- L-isoleucine biosynthesis I (from threonine): 24, 15
- peptidoglycan recycling I: 24, 18
- gluconeogenesis I: 24, 24
- L-valine degradation II: 24, 16
- phenylethylamine degradation I: 24, 13
- acetylene degradation: 23, 16
- ethanolamine utilization: 23, 16
- L-lysine fermentation to acetate and butanoate: 23, 8
- hypotaurine degradation: 23, 11
- limonene degradation IV (anaerobic): 23, 11
- (S)-propane-1,2-diol degradation: 23, 16
- L-isoleucine biosynthesis III: 22, 14
- pyruvate fermentation to ethanol II: 22, 19
- pyruvate fermentation to ethanol I: 22, 15
- mevalonate pathway II (archaea): 22, 5
- isoprene biosynthesis II (engineered): 22, 5
- mevalonate pathway I: 22, 5
- pyrimidine ribonucleosides salvage I: 22, 2
- sitosterol degradation to androstenedione: 22, 4
- aerobic respiration I (cytochrome c): 22, 32
- L-valine biosynthesis: 21, 13
- adenosine deoxyribonucleotides de novo biosynthesis II: 21, 7
- guanosine deoxyribonucleotides de novo biosynthesis II: 21, 7
- purine deoxyribonucleosides salvage: 21, 6
- pyruvate fermentation to ethanol III: 21, 12
- pyruvate fermentation to acetone: 21, 4
- isopropanol biosynthesis (engineered): 21, 4
- 2-deoxy-D-ribose degradation II: 21, 6
- reductive TCA cycle II: 21, 18
- FOLATE-SYN-GS1: 21, 22
- bacterial bioluminescence: 21, 7
- tRNA charging: 21, 23
- pyrimidine deoxyribonucleotide phosphorylation: 20, 6
- adenine and adenosine salvage III: 20, 7
- ethanol degradation I: 20, 12
- acetoacetate degradation (to acetyl CoA): 20, 4
- TCA cycle VIII (Chlamydia): 20, 23
- L-methionine biosynthesis I: 20, 12
- L-isoleucine biosynthesis II: 19, 17
- guanosine ribonucleotides de novo biosynthesis: 19, 6
- guanine and guanosine salvage II: 19, 4
- L-tyrosine degradation V (Stickland reaction): 19, 4
- ethylbenzene degradation (anaerobic): 19, 4
- 4-ethylphenol degradation (anaerobic): 19, 4
- L-valine degradation I: 19, 22
- L-tryptophan degradation VI (via tryptamine): 19, 3
- TYR-DEG-4HPAC: 19, 11
- L-isoleucine biosynthesis IV: 18, 14
- NAD salvage pathway III (to nicotinamide riboside): 18, 15
- guanine and guanosine salvage: 18, 6
- L-phenylalanine degradation VI (Stickland reaction): 18, 4
- L-lysine degradation V: 18, 10
- pentose phosphate pathway (non-oxidative branch) II: 18, 9
- muropeptide degradation: 18, 9
- pyrimidine deoxyribonucleotides dephosphorylation: 17, 4
- UTP and CTP de novo biosynthesis: 17, 5
- guanosine deoxyribonucleotides de novo biosynthesis I: 17, 6
- adenosine deoxyribonucleotides de novo biosynthesis: 17, 6
- (S)-lactate fermentation to propanoate, acetate and hydrogen: 17, 27
- thiazole component of thiamine diphosphate biosynthesis II: 17, 7
- 4-hydroxyphenylacetate degradation: 17, 16
- PWY-8440: 17, 6
- palmitoleate biosynthesis III (cyanobacteria): 17, 2
- ppGpp biosynthesis: 16, 8
- PWY-8017-2: 16, 4
- L-tryptophan degradation IV (via indole-3-lactate): 16, 4
- N10-formyl-tetrahydrofolate biosynthesis: 16, 19
- glycogen biosynthesis III (from alpha-maltose 1-phosphate): 16, 8
- purine ribonucleosides degradation: 16, 8
- alpha-tomatine degradation: 15, 8
- NAD phosphorylation and dephosphorylation: 15, 10
- CMP phosphorylation: 15, 4
- adenine and adenosine salvage I: 15, 6
- formaldehyde assimilation I (serine pathway): 15, 12
- starch biosynthesis: 15, 11
- adenine and adenosine salvage V: 15, 5
- ubiquinol-8 biosynthesis (eukaryotic): 15, 4
- ubiquinol-8 biosynthesis (prokaryotic): 15, 7
- Fe(II) oxidation: 15, 26
- NADH to cytochrome bd oxidase electron transfer I: 15, 28
- NADH to cytochrome bo oxidase electron transfer I: 15, 29
- peptidoglycan recycling II: 14, 10
- EXC-STARCH-N27: 14, 21
- PEPTIDOGLYCANSYN-PWY2: 14, 14
- sucrose degradation II (sucrose synthase): 14, 10
- D-galactose degradation I (Leloir pathway): 14, 8
- glyoxylate cycle: 14, 6
- L-phenylalanine biosynthesis I: 14, 7
- L-tyrosine biosynthesis I: 14, 9
- propanoyl-CoA degradation II: 14, 7
- beta-alanine biosynthesis II: 14, 6
- methylerythritol phosphate pathway I: 14, 10
- methylerythritol phosphate pathway II: 14, 10
- L-ascorbate biosynthesis VI (engineered pathway): 14, 5
- glycerol-3-phosphate to fumarate electron transfer: 14, 9
- 2-oxoglutarate decarboxylation to succinyl-CoA: 13, 9
- pyridoxal 5'-phosphate biosynthesis I: 13, 10
- incomplete reductive TCA cycle: 13, 14
- L-phenylalanine degradation II (anaerobic): 13, 13
- L-tyrosine degradation IV (to 4-methylphenol): 13, 4
- L-tyrosine degradation I: 13, 4
- pentose phosphate pathway (non-oxidative branch): 13, 6
- LNT-DEGRADATION: 13, 17
- xanthine and xanthosine salvage: 13, 6
- glucose degradation (oxidative): 13, 5
- purine deoxyribonucleosides degradation I: 13, 4
- pyrimidine deoxyribonucleosides degradation: 13, 5
- 1,4-dichlorobenzene degradation: 13, 11
- 3,5-dichlorocatechol degradation: 13, 11
- 4-chlorocatechol degradation: 13, 11
- 3-chlorocatechol degradation I (ortho): 13, 11
- 4,5-dichlorocatechol degradation: 13, 11
- 3,4,6-trichlorocatechol degradation: 13, 11
- 3-chlorocatechol degradation II (ortho): 13, 11
- ubiquinol-9 biosynthesis (prokaryotic): 13, 4
- fatty acid biosynthesis initiation I: 13, 10
- pyrimidine deoxyribonucleosides salvage: 12, 3
- 2-oxoisovalerate decarboxylation to isobutanoyl-CoA: 12, 9
- purine nucleobases degradation II (anaerobic): 12, 11
- UDP-N-acetylmuramoyl-pentapeptide biosynthesis II (lysine-containing): 12, 12
- L-tyrosine degradation II: 12, 3
- 4-hydroxyphenylpyruvate biosynthesis: 12, 3
- sucrose degradation IV (sucrose phosphorylase): 12, 8
- glycerophosphodiester degradation: 12, 5
- salinosporamide A biosynthesis: 12, 7
- fluoroacetate and fluorothreonine biosynthesis: 12, 11
- ubiquinol-7 biosynthesis (prokaryotic): 12, 3
- ubiquinol-10 biosynthesis (prokaryotic): 12, 3
- L-arginine biosynthesis I (via L-ornithine): 11, 14
- PWY-8086-GS: 11, 15
- indole-3-acetate biosynthesis VI (bacteria): 11, 3
- UMP biosynthesis I: 11, 8
- L-leucine biosynthesis: 11, 7
- D-galacturonate degradation I: 11, 8
- L-histidine biosynthesis: 11, 15
- L-leucine degradation I: 11, 6
- L-threonine degradation III (to methylglyoxal): 11, 5
- pyruvate fermentation to (R)-acetoin I: 10, 9
- flavin biosynthesis I (bacteria and plants): 10, 9
- S-adenosyl-L-methionine salvage I: 10, 5
- PWY-6151-GS: 10, 5
- SO4ASSIM-PWY2: 10, 7
- glycine cleavage: 10, 10
- gallate degradation III (anaerobic): 10, 8
- reductive glycine pathway of autotrophic CO2 fixation: 10, 7
- L-arginine biosynthesis III (via N-acetyl-L-citrulline): 10, 12
- UDP-N-acetylmuramoyl-pentapeptide biosynthesis I (meso-diaminopimelate containing): 10, 12
- S-methyl-5-thio-alpha-D-ribose 1-phosphate degradation I: 10, 5
- pyruvate fermentation to propanoate I: 10, 12
- 6-hydroxymethyl-dihydropterin diphosphate biosynthesis I: 10, 4
- L-lysine biosynthesis I: 10, 18
- photorespiration II: 10, 10
- L-cysteine biosynthesis III (from L-homocysteine): 10, 9
- glucosylglycerol biosynthesis: 10, 7
- tetrahydrofolate biosynthesis: 10, 13
- folate transformations I: 10, 8
- glycogen biosynthesis I (from ADP-D-Glucose): 10, 7
- pentose phosphate pathway (partial): 10, 3
- mandelate degradation I: 10, 11
- di-trans,poly-cis-undecaprenyl phosphate biosynthesis: 10, 5
- peptidoglycan maturation (meso-diaminopimelate containing): 10, 14
- pyruvate fermentation to (R)-acetoin II: 9, 7
- pyruvate decarboxylation to acetyl CoA: 9, 16
- NAD de novo biosynthesis III: 9, 6
- pyridoxal 5'-phosphate salvage I: 9, 5
- adenine salvage: 9, 3
- 5'-deoxyadenosine degradation II: 9, 4
- L-threonine degradation I: 9, 8
- L-proline biosynthesis I: 9, 4
- L-arginine biosynthesis II (acetyl cycle): 9, 13
- UDP-N-acetyl-D-glucosamine biosynthesis I: 9, 5
- L-lysine degradation X: 9, 21
- acrylate degradation: 9, 7
- formaldehyde oxidation I: 9, 5
- guaiacol biosynthesis: 9, 1
- trehalose biosynthesis I: 9, 2
- glycerol degradation I: 9, 5
- inosine-5'-phosphate biosynthesis I: 9, 5
- 1,3-dimethylbenzene degradation to 3-methylbenzoate: 9, 15
- 1,4-dimethylbenzene degradation to 4-methylbenzoate: 9, 15
- 2,5-xylenol and 3,5-xylenol degradation: 9, 19
- 2-carboxy-1,4-naphthoquinol biosynthesis: 9, 8
- MQL6-NADH-OXIDO: 9, 7
- pyruvate fermentation to (S)-acetoin: 8, 9
- chitin degradation II (Vibrio): 8, 1
- chitin degradation III (Serratia): 8, 1
- UTP and CTP dephosphorylation II: 8, 14
- NAD salvage pathway I (PNC VI cycle): 8, 9
- NAD phosphorylation and transhydrogenation: 8, 3
- 3-hydroxypropanoate cycle: 8, 17
- glyoxylate assimilation: 8, 17
- NAD de novo biosynthesis I (from aspartate): 8, 8
- L-glutamate degradation XI (reductive Stickland reaction): 8, 5
- L-proline degradation I: 8, 9
- ammonia assimilation cycle III: 8, 9
- heme b biosynthesis I (aerobic): 8, 6
- L-glutamate degradation II: 8, 7
- sulfolactate degradation III: 8, 4
- L-lysine biosynthesis II: 8, 10
- L-lysine biosynthesis VI: 8, 9
- L-lysine degradation I: 8, 21
- D-xylose degradation IV: 8, 5
- PWY-8187: 8, 5
- UMP biosynthesis II: 8, 8
- UDP-N-acetylmuramoyl-pentapeptide biosynthesis III (meso-diaminopimelate containing): 8, 7
- ethylene glycol biosynthesis (engineered): 8, 11
- GDP-mannose biosynthesis: 8, 7
- uracil degradation I (reductive): 8, 3
- thymine degradation: 8, 3
- 4-deoxy-L-threo-hex-4-enopyranuronate degradation: 8, 8
- 3-chlorotoluene degradation II: 8, 15
- toluene degradation to benzoate: 8, 15
- m-cresol degradation: 8, 17
- pyrimidine ribonucleosides degradation: 8, 5
- glycerol-3-phosphate to cytochrome bo oxidase electron transfer: 8, 8
- nitrate reduction IX (dissimilatory): 8, 9
- succinate to cytochrome bo oxidase electron transfer: 8, 11
- succinate to cytochrome bd oxidase electron transfer: 8, 10
- succinate to chytochrome c oxidase via cytochrome c6: 8, 8
- succinate to cytochrome c oxidase via plastocyanin: 8, 8
- (aminomethyl)phosphonate degradation: 7, 5
- glyphosate degradation III: 7, 5
- cis-genanyl-CoA degradation: 7, 9
- 4-aminobutanoate degradation V: 7, 5
- ethylene biosynthesis II (microbes): 7, 8
- UDP-alpha-D-glucose biosynthesis I: 7, 6
- D-xylose degradation I: 7, 2
- L-aspartate degradation I: 7, 3
- L-aspartate biosynthesis: 7, 3
- (R)-cysteate degradation: 7, 3
- 2-methylcitrate cycle II: 7, 4
- 2-methylcitrate cycle I: 7, 4
- 6-hydroxymethyl-dihydropterin diphosphate biosynthesis IV (Plasmodium): 7, 2
- THRBIOSYN-GS: 7, 7
- PWY1ZNC-1: 7, 5
- L-ornithine degradation II (Stickland reaction): 7, 10
- UMP biosynthesis III: 7, 7
- chitin derivatives degradation: 7, 7
- 1,5-anhydrofructose degradation: 7, 6
- L-cysteine degradation II: 7, 8
- S-(6-hydroxy-4-methylhexan-4-yl)-L-cysteinylglycine degradation: 7, 9
- folate polyglutamylation: 7, 2
- dTDP-L-rhamnose biosynthesis: 7, 6
- D-fructuronate degradation: 7, 8
- N-acetyl-D-galactosamine degradation: 7, 8
- myo-inositol biosynthesis: 7, 1
- phosphopantothenate biosynthesis I: 7, 6
- D-phenylglycine degradation: 7, 9
- D-arabinose degradation I: 7, 14
- sorbitol biosynthesis II: 7, 1
- L-arabinose degradation I: 7, 4
- D-glucarate degradation I: 7, 7
- L-rhamnose degradation I: 7, 3
- 3,8-divinyl-chlorophyllide a biosynthesis I (aerobic, light-dependent): 7, 3
- 3,8-divinyl-chlorophyllide a biosynthesis III (aerobic, light independent): 7, 3
- lipid IVA biosynthesis: 7, 6
- THIAZOLE-SYN-GS1: 7, 8
- nitrate reduction X (dissimilatory, periplasmic): 7, 3
- glycerol-3-phosphate to hydrogen peroxide electron transport: 7, 3
- NADH to fumarate electron transfer: 7, 6
- hydrogen to fumarate electron transfer: 7, 6
- succinate to plastoquinol oxidase: 7, 6
- glycolate and glyoxylate degradation I: 6, 6
- tetrapyrrole biosynthesis I (from glutamate): 6, 6
- NAD salvage pathway II (PNC IV cycle): 6, 9
- PWY-8148: 6, 1
- adenine and adenosine salvage II: 6, 4
- autoinducer AI-2 biosynthesis I: 6, 2
- autoinducer AI-2 biosynthesis II (Vibrio): 6, 2
- S-methyl-5'-thioadenosine degradation I: 6, 2
- lactate fermentation to acetate, CO2 and hydrogen (Desulfovibrionales): 6, 6
- 2'-deoxy-alpha-D-ribose 1-phosphate degradation: 6, 6
- L-isoleucine biosynthesis V: 6, 4
- L-arginine degradation I (arginase pathway): 6, 8
- L-asparagine biosynthesis III (tRNA-dependent): 6, 5
- L-ornithine biosynthesis I: 6, 9
- nicotine degradation I (pyridine pathway): 6, 13
- L-alanine degradation I: 6, 7
- ansatrienin biosynthesis: 6, 7
- PWY-8072: 6, 7
- erythro-tetrahydrobiopterin biosynthesis I: 6, 2
- threo-tetrahydrobiopterin biosynthesis: 6, 2
- tetrahydromonapterin biosynthesis: 6, 2
- mycobactin biosynthesis: 6, 4
- L-lysine biosynthesis III: 6, 8
- crotonyl-CoA/ethylmalonyl-CoA/hydroxybutyryl-CoA cycle (engineered): 6, 1
- formaldehyde oxidation II (glutathione-dependent): 6, 6
- vancomycin resistance II: 6, 8
- L-cysteine biosynthesis I: 6, 5
- S-methyl-5-thio-alpha-D-ribose 1-phosphate degradation III: 6, 6
- coumarins biosynthesis (engineered): 6, 3
- pentose phosphate pathway (oxidative branch) I: 6, 3
- putrescine degradation I: 6, 14
- 1,2-propanediol biosynthesis from lactate (engineered): 6, 8
- pyrimidine ribonucleosides salvage III: 6, 4
- L-tryptophan biosynthesis: 6, 7
- 3,6-anhydro-alpha-L-galactopyranose degradation: 6, 6
- biotin-carboxyl carrier protein assembly: 6, 4
- IMPSYN-HIGH-HCO3: 6, 4
- lactose degradation III: 6, 7
- L-arginine degradation VI (arginase 2 pathway): 6, 2
- ethylene glycol degradation: 6, 11
- 2-deoxy-D-glucose 6-phosphate degradation: 6, 5
- chorismate biosynthesis from 3-dehydroquinate: 6, 6
- D-galactarate degradation I: 6, 7
- testosterone and androsterone degradation to androstendione: 6, 1
- glutathionylspermidine biosynthesis: 6, 1
- thiamine salvage IV (yeast): 6, 11
- trehalose biosynthesis II: 6, 1
- trehalose biosynthesis III: 6, 1
- pinoresinol degradation: 6, 10
- lipid IVA biosynthesis (P. putida): 6, 6
- lipid IVA biosynthesis (P. gingivalis): 6, 6
- lipid IVA biosynthesis (generic): 6, 6
- lipid IVA biosynthesis (Vibrio cholerae serogroup O1 El Tor): 6, 6
- lipid IVA biosynthesis (H. pylori): 6, 6
- thiazole component of thiamine diphosphate biosynthesis I: 6, 8
- superoxide radicals degradation: 5, 5
- trehalose degradation VI (periplasmic): 5, 3
- pyruvate fermentation to acetoin III: 5, 7
- poly(ribitol phosphate) wall teichoic acid biosynthesis I (B. subtilis): 5, 14
- poly(ribitol phosphate) wall teichoic acid biosynthesis II (S. aureus): 5, 14
- poly(3-O-beta-D-glucopyranosyl-N-acetylgalactosamine 1-phosphate) wall teichoic acid biosynthesis: 5, 14
- poly(glycerol phosphate) wall teichoic acid biosynthesis: 5, 14
- glutathione-peroxide redox reactions: 5, 2
- phosphate acquisition: 5, 7
- adenosine ribonucleotides de novo biosynthesis: 5, 3
- coenzyme A biosynthesis I (prokaryotic): 5, 3
- NAD de novo biosynthesis IV (anaerobic): 5, 5
- urea cycle: 5, 6
- ARGDEGRAD-PWY2: 5, 6
- protocatechuate degradation I (meta-cleavage pathway): 5, 14
- glycine betaine degradation I: 5, 4
- L-glutamate biosynthesis I: 5, 8
- ammonia assimilation cycle II: 5, 5
- glutaminyl-tRNAgln biosynthesis via transamidation: 5, 5
- heme b biosynthesis V (aerobic): 5, 5
- purine nucleobases degradation I (anaerobic): 5, 7
- glyphosate degradation II: 5, 0
- L-arginine degradation II (AST pathway): 5, 8
- preQ0 biosynthesis: 5, 1
- 6-hydroxymethyl-dihydropterin diphosphate biosynthesis III (Chlamydia): 5, 3
- toxoflavin biosynthesis: 5, 5
- ARGSYN-SUCC-PWY: 5, 8
- L-arginine biosynthesis IV (archaebacteria): 5, 6
- staphyloferrin A biosynthesis: 5, 7
- staphylopine biosynthesis: 5, 7
- PWY-8140: 5, 7
- L-serine biosynthesis I: 5, 4
- L-cysteine biosynthesis VII (from S-sulfo-L-cysteine): 5, 5
- S-methyl-5-thio-alpha-D-ribose 1-phosphate degradation II: 5, 5
- L-methionine degradation II: 5, 8
- 4-aminobutanoate degradation III: 5, 12
- erythritol biosynthesis I: 5, 9
- acrylate degradation II: 5, 7
- LWP-GS: 5, 4
- streptomycin biosynthesis: 5, 4
- CDP-6-deoxy-D-gulose biosynthesis: 5, 4
- diethylphosphate degradation: 5, 7
- Entner-Doudoroff shunt: 5, 4
- sedoheptulose bisphosphate bypass: 5, 6
- lactose and galactose degradation I: 5, 10
- D-galactosamine and N-acetyl-D-galactosamine degradation: 5, 7
- 5-aminoimidazole ribonucleotide biosynthesis I: 5, 4
- 5-aminoimidazole ribonucleotide biosynthesis II: 5, 4
- pyrimidine ribonucleosides salvage II: 5, 4
- 5'-deoxyadenosine degradation I: 5, 3
- 4-nitrotoluene degradation I: 5, 11
- p-cymene degradation to p-cumate: 5, 11
- (-)-dehydrodiconiferyl alcohol degradation: 5, 11
- pectin degradation II: 5, 2
- tetrahydropteridine recycling: 5, 2
- L-lyxose degradation: 5, 4
- inulin degradation: 5, 1
- siroheme biosynthesis: 5, 2
- 4-nitrophenol degradation I: 5, 11
- 4-nitrophenol degradation II: 5, 12
- fatty acid beta-oxidation III (unsaturated, odd number): 5, 2
- lipid IVA biosynthesis (2,3-diamino-2,3-dideoxy-D-glucopyranose-containing): 5, 5
- ADP-L-glycero-beta-D-manno-heptose biosynthesis: 5, 5
- adenosylcobalamin salvage from cobalamin: 5, 1
- adenosylcobinamide-GDP biosynthesis from cobyrinate a,c-diamide: 5, 1
- adenosylcobinamide-GDP salvage from cobinamide I: 5, 1
- adenosylcobinamideGDP salvage from cobinamide II: 5, 1
- menaquinol-7 biosynthesis: 5, 2
- menaquinol-10 biosynthesis: 5, 2
- menaquinol-11 biosynthesis: 5, 2
- menaquinol-12 biosynthesis: 5, 2
- menaquinol-13 biosynthesis: 5, 2
- hydrogen production III: 5, 6
- hydrogen production VI: 5, 6
- hydrogen production VIII: 5, 6
- cyclopropane fatty acid (CFA) biosynthesis: 5, 1
- acyl-[acyl-carrier protein] thioesterase pathway: 5, 4
- palmitoleate biosynthesis II (plants and bacteria): 5, 4
- mycobacterial sulfolipid biosynthesis: 5, 4
- PWY2: 4, 2
- choline degradation II: 4, 1
- NAD biosynthesis from 2-amino-3-carboxymuconate semialdehyde: 4, 4
- NAD salvage pathway IV (from nicotinamide riboside): 4, 2
- S-adenosyl-L-methionine cycle II: 4, 3
- spermidine biosynthesis I: 4, 2
- S-methyl-5'-thioadenosine degradation IV: 4, 1
- pyruvate fermentation to acetate II: 4, 5
- L-carnitine degradation III: 4, 13
- methylgallate degradation: 4, 4
- glycine betaine degradation III: 4, 3
- 2-hydroxypenta-2,4-dienoate degradation: 4, 3
- L-threonine degradation IV: 4, 2
- 2-deoxy-D-ribose degradation I: 4, 2
- L-aspartate degradation II (aerobic): 4, 5
- L-aspartate degradation III (anaerobic): 4, 5
- L-asparagine degradation I: 4, 4
- L-glutamine degradation I: 4, 4
- D-glucarate degradation II: 4, 13
- heme b biosynthesis II (oxygen-independent): 4, 5
- UDP-N-acetyl-alpha-D-mannosaminouronate biosynthesis: 4, 2
- Salmonella enterica serotype O:54 O antigen biosynthesis: 4, 2
- Escherichia coli serotype O:85/Salmonella enterica serotype O:17 O antigen biosynthesis: 4, 2
- Escherichia coli serotype O:1B/Salmonella enterica serotype O:42 O antigen biosynthesis: 4, 2
- itaconate degradation: 4, 2
- L-homoserine biosynthesis: 4, 5
- norspermidine biosynthesis: 4, 9
- sulfate activation for sulfonation: 4, 3
- assimilatory sulfate reduction III: 4, 4
- dimethyl sulfide biosynthesis from methionine: 4, 8
- L-phenylalanine biosynthesis II: 4, 7
- myo-inositol degradation I: 4, 3
- 1,2-dichloroethane degradation: 4, 11
- N-acetylglucosamine degradation I: 4, 4
- sucrose biosynthesis III: 4, 2
- GDP-L-fucose biosynthesis I (from GDP-D-mannose): 4, 2
- putrescine degradation IV: 4, 14
- succinate fermentation to butanoate: 4, 2
- formaldehyde oxidation VII (THF pathway): 4, 2
- 4-hydroxy-2(1H)-quinolone biosynthesis: 4, 5
- L-alanine biosynthesis I: 4, 4
- bisabolene biosynthesis (engineered): 4, 2
- L-histidine degradation I: 4, 4
- 4-hydroxymandelate degradation: 4, 10
- tetrahydromethanopterin biosynthesis: 4, 3
- beta-D-glucuronide and D-glucuronate degradation: 4, 1
- D-arabinose degradation II: 4, 2
- CMP-3-deoxy-D-manno-octulosonate biosynthesis: 4, 5
- maltose degradation: 4, 2
- tetrahydrofolate biosynthesis II: 4, 2
- FUCDEGRA-NP: 4, 1
- L-lactaldehyde degradation (anaerobic): 4, 1
- quinate degradation I: 4, 4
- L-arginine degradation VIII (arginine oxidase pathway): 4, 12
- L-arginine degradation IX (arginine:pyruvate transaminase pathway): 4, 12
- dTDP-N-acetylthomosamine biosynthesis: 4, 6
- glycine betaine biosynthesis I (Gram-negative bacteria): 4, 11
- choline degradation I: 4, 11
- trehalose degradation III: 4, 2
- kojibiose degradation: 4, 2
- 2,4,5-trichlorophenoxyacetate degradation: 4, 11